Vitamin B6 metabolism in Elusimicrobium minutum (strain Pei191)
Subsystem of Path2Models BMID000000140931, a genome-scale metabolic model of Elusimicrobium minutum (strain Pei191). It holds 9 reactions and 11 genes.
The model assigns no subsystems; reactions are grouped by the KEGG pathway of their KEGG reaction, so a group may be only a fragment of its pathway. Arrows are two-way because the pipeline did not curate directions.

1. pyridoxine 5'-phosphate synthase (MNXR8716_i), EC 2.6.99.2
   H(+) + 2 H2O + pyridoxine 5'-phosphate(2-) + phosphate <-> 3-ammonio-2-oxopropyl phosphate(1-) + 1-deoxy-D-xylulose 5-phosphate(2-)  (intracellular)
   Genes: Emin_1320 or MetaCyc_GHM0_1356_MONOMER

2. R07406 (MNXR60406_i), EC 1.1.1.262
   2 H(+) + (2S)-2-amino-3-oxo-4-(phosphonatooxy)butanoate <-> 3-ammonio-2-oxopropyl phosphate(1-) + CO(2)  (intracellular)

3. Pyridoxine 5-phosphate:oxygen oxidoreductase (MNXR4138_i), EC 1.4.3.5
   dioxygen + pyridoxine 5'-phosphate(2-) <-> pyridoxal 5'-phosphate + hydrogen peroxide  (intracellular)

4. O-Phospho-4-hydroxy-L-threonine phospho-lyase (adding water) (MNXR239_i), EC 4.2.3.1
   H2O + 4-(phosphonooxy)-L-threonine <-> 4-hydroxy-L-threonine + phosphate  (intracellular)
   Genes: Emin_0859 or Emin_1229

5. NAD-dependent threonine 4-phosphate dehydrogenase (MNXR56517_i), EC 1.1.1.262
   2 H(+) + NADH(2-) + (2S)-2-amino-3-oxo-4-(phosphonatooxy)butanoate <-> 4-(phosphonooxy)-L-threonine + NAD(+)  (intracellular)
   Genes: Emin_1482 or MetaCyc_GHM0_1525_MONOMER

6. 4-phospho-D-erythronate:NAD+ 2-oxidoreductase (MNXR4160_i), EC 1.1.1.290
   H(+) + NADH(2-) + (R)-3-hydroxy-2-oxo-4-(phosphonatoooxy)butanoate <-> 4-O-phosphonato-D-erythronate(3-) + NAD(+)  (intracellular)
   Genes: MetaCyc_GHM0_735_MONOMER

7. D-erythrose 4-phosphate:NAD+ oxidoreductase (MNXR1822_i), EC 1.2.1.72
   H2O + D-erythrose 4-phosphate(2-) + NAD(+) <-> 2 H(+) + NADH(2-) + 4-O-phosphonato-D-erythronate(3-)  (intracellular)
   Genes: MetaCyc_GHM0_642_MONOMER

8. Pyridoxal:NAD+ 4-oxidoreductase (MNXR6819_i), EC 1.1.1.107
   H(+) + NADH(2-) + 4-pyridoxolactone <-> pyridoxal + NAD(+)  (intracellular)
   Genes: MetaCyc_GHM0_683_MONOMER

9. O-Phospho-4-hydroxy-L-threonine:2-oxoglutarate aminotransferase (MNXR32039_i), EC 2.6.1.52
   2-oxoglutarate + 4-(phosphonooxy)-L-threonine <-> (R)-3-hydroxy-2-oxo-4-(phosphonatoooxy)butanoate + L-glutamate  (intracellular)
   Genes: Emin_0711 or MetaCyc_GHM0_736_MONOMER

Genes: Emin_0859, Emin_1229, Emin_1482, MetaCyc_GHM0_1525_MONOMER, Emin_0711, MetaCyc_GHM0_736_MONOMER, Emin_1320, MetaCyc_GHM0_1356_MONOMER, MetaCyc_GHM0_735_MONOMER, MetaCyc_GHM0_642_MONOMER, MetaCyc_GHM0_683_MONOMER